One subsystem of ecModel_batch (SysBioChalmers/EnzymeConstrained_humanModels), a genome-scale metabolic model of Homo sapiens: 36 reactions and 17 genes.

reaction | equation | compartment | EC | gene rule | PMID
(No1) | 2 H+ [peroxisome] + 2 NADPH [peroxisome] + palmitoyl-CoA [peroxisome] + 1.292e-06 prot_Q8WVX9 [extracellular] → CoA [peroxisome] + hexadecanol [peroxisome] + 2 NADP+ [peroxisome] | several | - | FAR1 | -
(arm) | 2-acyl-1-alkyl-sn-glycero-3-phosphate + H2O → pmet_HMR_7598 | cytosol | - | PLPP1 or LPIN2 or PLPPR2 or LPIN1 or PLPP5 | -
(No1) | 7.8468e-07 prot_O14494 [extracellular] + pmet_HMR_7598 [cytosol] → 1-alkyl-2-acylglycerol [cytosol] + Pi [cytosol] | several | - | PLPP1 | -
(No1) | 1-alkyl-2-acylglycerol [cytosol] + CDP-choline [cytosol] + 0.0046975 prot_Q9Y6K0 [extracellular] → 1-radyl-2-acyl-sn-glycero-3-phosphocholine [cytosol] + CMP [cytosol] | several | - | CEPT1 | -
(arm) | 1-radyl-2-acyl-sn-glycero-3-phosphocholine + H2O → pmet_HMR_7615 | cytosol | - | PLA2G4C or PLA2G12A or JMJD7-PLA2G4B or PLAAT3 or PLA2G6 or PLA2G4B | -
(No1) | 1.3275e-08 prot_Q9UP65 [extracellular] + pmet_HMR_7615 [cytosol] → 1-organyl-2-lyso-sn-glycero-3-phosphocholine [cytosol] + fatty acid-LD-TG2 pool [cytosol] | several | - | PLA2G4C | -
(arm) | 1-organyl-2-lyso-sn-glycero-3-phosphocholine + acyl-CoA-LD-TG2 pool → pmet_HMR_7614 | cytosol | - | LPCAT3 or LPCAT1 or LPCAT4 | -
(No1) | 0.00038389 prot_Q6P1A2 [extracellular] + pmet_HMR_7614 [cytosol] → 1-radyl-2-acyl-sn-glycero-3-phosphocholine [cytosol] + CoA [cytosol] | several | - | LPCAT3 | -
(No2) | 0.00038389 prot_Q8NF37 [extracellular] + pmet_HMR_7614 [cytosol] → 1-radyl-2-acyl-sn-glycero-3-phosphocholine [cytosol] + CoA [cytosol] | several | - | LPCAT1 | -
(No3) | 0.00038389 prot_Q643R3 [extracellular] + pmet_HMR_7614 [cytosol] → 1-radyl-2-acyl-sn-glycero-3-phosphocholine [cytosol] + CoA [cytosol] | several | - | LPCAT4 | -
(No2) | 1.3275e-08 prot_Q9BZM1 [extracellular] + pmet_HMR_7615 [cytosol] → 1-organyl-2-lyso-sn-glycero-3-phosphocholine [cytosol] + fatty acid-LD-TG2 pool [cytosol] | several | - | PLA2G12A | -
(No3) | 0.00025253 prot_P53816 [extracellular] + pmet_HMR_7615 [cytosol] → 1-organyl-2-lyso-sn-glycero-3-phosphocholine [cytosol] + fatty acid-LD-TG2 pool [cytosol] | several | - | PLAAT3 | -
(No4) | 1.3275e-08 prot_O60733 [extracellular] + pmet_HMR_7615 [cytosol] → 1-organyl-2-lyso-sn-glycero-3-phosphocholine [cytosol] + fatty acid-LD-TG2 pool [cytosol] | several | - | PLA2G6 | -
(No5) | 1.3275e-08 prot_P0C869 [extracellular] + pmet_HMR_7615 [cytosol] → 1-organyl-2-lyso-sn-glycero-3-phosphocholine [cytosol] + fatty acid-LD-TG2 pool [cytosol] | several | - | PLA2G4B | -
(No2) | 7.8468e-07 prot_Q92539 [extracellular] + pmet_HMR_7598 [cytosol] → 1-alkyl-2-acylglycerol [cytosol] + Pi [cytosol] | several | - | LPIN2 | -
(No3) | 7.8468e-07 prot_Q96GM1 [extracellular] + pmet_HMR_7598 [cytosol] → 1-alkyl-2-acylglycerol [cytosol] + Pi [cytosol] | several | - | PLPPR2 | -
(No4) | 7.8468e-07 prot_Q14693 [extracellular] + pmet_HMR_7598 [cytosol] → 1-alkyl-2-acylglycerol [cytosol] + Pi [cytosol] | several | - | LPIN1 | -
(No5) | 7.8468e-07 prot_Q8NEB5 [extracellular] + pmet_HMR_7598 [cytosol] → 1-alkyl-2-acylglycerol [cytosol] + Pi [cytosol] | several | - | PLPP5 | -
(arm) | 1-(1-alkenyl)-sn-glycero-3-phosphoethanolamine + acyl-CoA-LD-TG2 pool → pmet_HMR_7602 | cytosol | - | LPCAT3 or LPCAT1 or LPCAT4 | -
(No1) | 0.00038389 prot_Q6P1A2 [extracellular] + pmet_HMR_7602 [cytosol] → CoA [cytosol] + O-1-alk-1-enyl-2-acyl-sn-glycero-3-phosphoethanolamine [cytosol] | several | - | LPCAT3 | -
(arm) | H2O + O-1-alk-1-enyl-2-acyl-sn-glycero-3-phosphoethanolamine → pmet_HMR_7603 | cytosol | - | PLA2G4C or PLA2G12A or JMJD7-PLA2G4B or PLAAT3 or PLA2G6 or PLA2G4B | -
(No1) | 1.3275e-08 prot_Q9UP65 [extracellular] + pmet_HMR_7603 [cytosol] → 1-(1-alkenyl)-sn-glycero-3-phosphoethanolamine [cytosol] + fatty acid-LD-TG2 pool [cytosol] | several | - | PLA2G4C | -
(No2) | 1.3275e-08 prot_Q9BZM1 [extracellular] + pmet_HMR_7603 [cytosol] → 1-(1-alkenyl)-sn-glycero-3-phosphoethanolamine [cytosol] + fatty acid-LD-TG2 pool [cytosol] | several | - | PLA2G12A | -
(No3) | 0.00025253 prot_P53816 [extracellular] + pmet_HMR_7603 [cytosol] → 1-(1-alkenyl)-sn-glycero-3-phosphoethanolamine [cytosol] + fatty acid-LD-TG2 pool [cytosol] | several | - | PLAAT3 | -
(No4) | 1.3275e-08 prot_O60733 [extracellular] + pmet_HMR_7603 [cytosol] → 1-(1-alkenyl)-sn-glycero-3-phosphoethanolamine [cytosol] + fatty acid-LD-TG2 pool [cytosol] | several | - | PLA2G6 | -
(No5) | 1.3275e-08 prot_P0C869 [extracellular] + pmet_HMR_7603 [cytosol] → 1-(1-alkenyl)-sn-glycero-3-phosphoethanolamine [cytosol] + fatty acid-LD-TG2 pool [cytosol] | several | - | PLA2G4B | -
(reversible) (arm) | CMP + O-1-alk-1-enyl-2-acyl-sn-glycero-3-phosphoethanolamine → pmet_HMR_7604_REV | cytosol | - | CEPT1 or SELENOI | -
(reversible) (No1) | 0.0046975 prot_Q9Y6K0 [extracellular] + pmet_HMR_7604_REV [cytosol] → 1-alkenyl-2-acylglycerol [cytosol] + CDP-ethanolamine [cytosol] | several | - | CEPT1 | -
(arm) | 1-alkenyl-2-acylglycerol + CDP-ethanolamine → pmet_HMR_7604 | cytosol | - | CEPT1 or SELENOI | -
(No1) | 0.0046975 prot_Q9Y6K0 [extracellular] + pmet_HMR_7604 [cytosol] → CMP [cytosol] + O-1-alk-1-enyl-2-acyl-sn-glycero-3-phosphoethanolamine [cytosol] | several | - | CEPT1 | -
(No2) | 0.0046975 prot_Q9C0D9 [extracellular] + pmet_HMR_7604 [cytosol] → CMP [cytosol] + O-1-alk-1-enyl-2-acyl-sn-glycero-3-phosphoethanolamine [cytosol] | several | - | SELENOI | -
(reversible) (No2) | 0.0046975 prot_Q9C0D9 [extracellular] + pmet_HMR_7604_REV [cytosol] → 1-alkenyl-2-acylglycerol [cytosol] + CDP-ethanolamine [cytosol] | several | - | SELENOI | -
(No2) | 0.00038389 prot_Q8NF37 [extracellular] + pmet_HMR_7602 [cytosol] → CoA [cytosol] + O-1-alk-1-enyl-2-acyl-sn-glycero-3-phosphoethanolamine [cytosol] | several | - | LPCAT1 | -
(No3) | 0.00038389 prot_Q643R3 [extracellular] + pmet_HMR_7602 [cytosol] → CoA [cytosol] + O-1-alk-1-enyl-2-acyl-sn-glycero-3-phosphoethanolamine [cytosol] | several | - | LPCAT4 | -
(No1) | 1-alkyl-2-acetyl-sn-glycerol [cytosol] + CDP-choline [cytosol] + 0.0046975 prot_Q9Y6K0 [extracellular] → 2-acetyl-1-alkyl-sn-glycero-3-phosphocholine [cytosol] + CMP [cytosol] | several | - | CEPT1 | -
(reversible) (No1) | 2-acetyl-1-alkyl-sn-glycero-3-phosphocholine [cytosol] + CMP [cytosol] + 0.0046975 prot_Q9Y6K0 [extracellular] → 1-alkyl-2-acetyl-sn-glycerol [cytosol] + CDP-choline [cytosol] | several | - | CEPT1 | -

Subsystem: Ether lipid metabolism